One subsystem of 2026098.4 (emmamglass/Gardnerella_Pangenome), a genome-scale metabolic model of Bifidobacteriaceae bacterium NR026: 14 reactions and 9 genes.
The model file names no subsystems; reactions are grouped by the subsystem or pathway that their identifiers have in BiGG, VMH, KEGG or MetaCyc, so a group may be only a fragment of its pathway.
Gene identifiers with a prefix, such as lpil:LIP_0154, appear to be sequence matches in KEGG and can belong to other species.

reaction | equation | compartment | EC | gene rule | PMID
5-Formyltetrahydrofolate Cyclo-Ligase | ATP + 5-Formyltetrahydrofolate => ADP + Phosphate + 5-10-Methenyltetrahydrofolate | cytosol | 6.3.3.2 | lpil:LIP_0154 | -
N2-Formyl-N1-(5-phospho-D-ribosyl)glycinamide formyltransferase | Tetrahydrofolate + N-Formyl-GAR + 2 H+ <=> 5-10-Methenyltetrahydrofolate + GAR + H2O | cytosol | 2.1.2.2 | gvg:HMPREF0421_20872 | -
Methenyltetrahydrofolate Cyclohydrolase | H+ + 10-Formyltetrahydrofolate <=> H2O + 5-10-Methenyltetrahydrofolate | cytosol | 3.5.4.9 | gvg:HMPREF0421_20985 | -
Methylenetetrahydrofolate Dehydrogenase (Nadp+) | NADPH + 5-10-Methenyltetrahydrofolate <=> 5-10-Methylenetetrahydrofolate + NADP | cytosol | 1.5.1.5 | gvg:HMPREF0421_20985 | -
5-Methyltetrahydrofolate:Nad+ Oxidoreductase | NADH + H+ + 5-10-Methylenetetrahydrofolate <=> NAD + 5-Methyltetrahydrofolate | cytosol | 1.5.1.20 | gvh:HMPREF9231_0818 | -
5,10-methylenetetrahydrofolate reductase (FADH)-(NADP) | NADPH + H+ + 5-10-Methylenetetrahydrofolate <=> NADP + 5-Methyltetrahydrofolate | cytosol | 1.5.1.20 | gvh:HMPREF9231_0818 | -
5,6,7,8-Tetrahydrofolate:Nadp+ Oxidoreductase | Folate + 2 NADPH + 2 H+ <=> 2 NADP + Tetrahydrofolate | cytosol | 1.5.1.3 | gvg:HMPREF0421_20548 | -
5,6,7,8-tetrahydrofolate:NADP+ oxidoreductase | NADP + Tetrahydrofolate <=> NADPH + H+ + Dihydrofolate | cytosol | 1.5.1.3 | gvg:HMPREF0421_20548 | -
Dihydrofolate:NAD+ oxidoreductase | Dihydrofolate + NAD <=> NADH + H+ + Folate | cytosol | 1.5.1.3 | gvg:HMPREF0421_20548 | -
5,6,7,8-Tetrahydrofolate:NAD+ oxidoreductase | 2 NAD + Tetrahydrofolate <=> 2 NADH + 2 H+ + Folate | cytosol | 1.5.1.3 | gvg:HMPREF0421_20548 | -
Dihydrofolate:NADP+ oxidoreductase | NADP + Dihydrofolate <=> NADPH + H+ + Folate | cytosol | 1.5.1.3 | gvg:HMPREF0421_20548 | -
5,6,7,8-Tetrahydrofolate:NAD+ oxidoreductase | NADH + H+ + Dihydrofolate <=> NAD + Tetrahydrofolate | cytosol | 1.5.1.3 | gvg:HMPREF0421_20548 | -
Formate--Tetrahydrofolate Ligase | Formate + ATP + Tetrahydrofolate <=> ADP + Phosphate + 10-Formyltetrahydrofolate | cytosol | 6.3.4.3 | gvg:HMPREF0421_20275 | -
10-Formyltetrahydrofolate:L-methionyl-tRNA N-formyltransferase | L-Methionyl-tRNA + 10-Formyltetrahydrofolate <=> N-Formylmethionyl-tRNA + H+ + Tetrahydrofolate | cytosol | 2.1.2.9 | gvg:HMPREF0421_20794 or tmr:Tmar_0918 or exm:U719_10860 | -

Genes: gvg:HMPREF0421_20872, gvg:HMPREF0421_20548, gvg:HMPREF0421_20985, gvg:HMPREF0421_20275, gvg:HMPREF0421_20794, tmr:Tmar_0918, exm:U719_10860, gvh:HMPREF9231_0818, lpil:LIP_0154

Subsystem: One carbon pool by folate